HOT1A3_Majority_gapfill_model_SEED_model (wosnat/HOT1A3-model): Transport
Organism: an organism or community that the file does not name
78 reactions.
The model file names no subsystems; reactions are grouped by the subsystem or pathway that their identifiers have in BiGG, VMH, KEGG or MetaCyc, so a group may be only a fragment of its pathway.

1. H2Ot5 (rxn05319_c0)
   H2O [extracellular_0] <-> H2O [cytosol_0]
   Genes: unknown gene

2. O2 transport via diffusion (rxn05468_c0)
   O2 [extracellular_0] -> O2 [cytosol_0]
   Genes: unknown gene

3. CO2 transporter via diffusion (rxn05467_c0)
   CO2 [extracellular_0] <-> CO2 [cytosol_0]
   Genes: unknown gene

4. D glucose transport via PEP Pyr PTS (rxn05226_c0)
   D-Glucose [extracellular_0] + Phosphoenolpyruvate [cytosol_0] -> Pyruvate [cytosol_0] + D-glucose-6-phosphate [cytosol_0]
   Genes: unknown gene

5. NADH dehydrogenase (ubiquinone-8 & 3.5 protons) (rxn10122_c0), EC 1.6.5.3
   NADH [cytosol_0] + 4.5 H+ [cytosol_0] + Ubiquinone-8 [cytosol_0] -> Ubiquinol-8 [cytosol_0] + 3.5 H+ [extracellular_0] + NAD [cytosol_0]
   Genes: unknown gene

6. acetate reversible transport via proton symport (rxn05488_c0), EC 2.A.1.13.-
   Acetate [cytosol_0] + H+ [cytosol_0] -> Acetate [extracellular_0] + H+ [extracellular_0]
   Genes: unknown gene

7. Mg2 plus importing ATPase (rxn08924_c0), EC 3.6.3.2, 7.2.2.m
   H2O [cytosol_0] + ATP [cytosol_0] + Mg [extracellular_0] -> ADP [cytosol_0] + Phosphate [cytosol_0] + H+ [cytosol_0] + Mg [cytosol_0]
   Genes: unknown gene

8. ATP phosphohydrolase ferric ion transporting (rxn05195_c0), EC 3.6.3.30, 7.2.2.e
   H2O [cytosol_0] + ATP [cytosol_0] + fe3 [extracellular_0] -> ADP [cytosol_0] + Phosphate [cytosol_0] + H+ [cytosol_0] + fe3 [cytosol_0]
   Genes: unknown gene

9. Methanol diffusion (rxn10570_c0)
   Methanol [extracellular_0] <-> Methanol [cytosol_0]
   Genes: unknown gene

10. folate transport via proton simport (rxn05255_c0)
   Folate [extracellular_0] + H+ [extracellular_0] <-> Folate [cytosol_0] + H+ [cytosol_0]
   Genes: unknown gene

11. L-cysteine reversible transport via proton symport (rxn09690_c0)
   H+ [extracellular_0] + L-Cysteine [extracellular_0] <-> L-Cysteine [cytosol_0] + H+ [cytosol_0]
   Genes: unknown gene

12. L-glutamine reversible transport via proton symport (rxn09678_c0)
   H+ [extracellular_0] + L-Glutamine [extracellular_0] <-> L-Glutamine [cytosol_0] + H+ [cytosol_0]
   Genes: unknown gene

13. Branched chain amino acid:H+ symporter (Leucine) (rxn05243_c0)
   H+ [extracellular_0] + L-Leucine [extracellular_0] <-> H+ [cytosol_0] + L-Leucine [cytosol_0]
   Genes: unknown gene

14. ARGt2 (rxn05303_c0)
   L-Arginine [extracellular_0] + H+ [extracellular_0] <-> L-Arginine [cytosol_0] + H+ [cytosol_0]
   Genes: unknown gene

15. THRt2 (rxn05300_c0)
   L-Threonine [extracellular_0] + H+ [extracellular_0] <-> L-Threonine [cytosol_0] + H+ [cytosol_0]
   Genes: unknown gene

16. L-tryptophan transport in via proton symport (rxn05663_c0), EC 2.A.3.1.-
   H+ [extracellular_0] + L-Tryptophan [extracellular_0] <-> H+ [cytosol_0] + L-Tryptophan [cytosol_0]
   Genes: unknown gene

17. L lysine transport out via proton antiport reversible (rxn05305_c0)
   H+ [extracellular_0] + L-Lysine [cytosol_0] <-> H+ [cytosol_0] + L-Lysine [extracellular_0]
   Genes: unknown gene

18. PHEt6 (rxn05306_c0), EC 2.A.3.1.-
   L-Phenylalanine [extracellular_0] + H+ [extracellular_0] <-> H+ [cytosol_0] + L-Phenylalanine [cytosol_0]
   Genes: unknown gene

19. Biotin uptake (rxn09693_c0)
   H+ [extracellular_0] + BIOT [extracellular_0] <-> BIOT [cytosol_0] + H+ [cytosol_0]
   Genes: unknown gene

20. Transport of putrescine extracellular (rxn05687_c0)
   Putrescine [extracellular_0] + H+ [extracellular_0] <-> H+ [cytosol_0] + Putrescine [cytosol_0]
   Genes: unknown gene

21. spermidine transport in via proton antiport (rxn05652_c0)
   H+ [extracellular_0] + Spermidine [cytosol_0] <-> Spermidine [extracellular_0] + H+ [cytosol_0]
   Genes: unknown gene

22. TYRt6 (rxn05301_c0), EC 2.A.3.1.-
   L-Tyrosine [extracellular_0] + H+ [extracellular_0] <-> L-Tyrosine [cytosol_0] + H+ [cytosol_0]
   Genes: unknown gene

23. Nicotinate transport Plasma membrane (rxn05310_c0)
   Niacin [extracellular_0] <-> Niacin [cytosol_0]
   Genes: unknown gene

24. SERt2 (rxn05307_c0), EC 2.A.42.-.-
   H+ [extracellular_0] + L-Serine [extracellular_0] <-> H+ [cytosol_0] + L-Serine [cytosol_0]
   Genes: unknown gene

25. Pyridoxal transport (rxn12666_c0)
   Pyridoxal [extracellular_0] <-> Pyridoxal [cytosol_0]
   Genes: unknown gene

26. riboflavin transport in via proton symport (rxn05645_c0)
   H+ [extracellular_0] + Riboflavin [extracellular_0] <-> H+ [cytosol_0] + Riboflavin [cytosol_0]
   Genes: unknown gene

27. Aspartate-H+ symport (rxn05217_c0)
   L-Aspartate [extracellular_0] + H+ [extracellular_0] <-> H+ [cytosol_0] + L-Aspartate [cytosol_0]
   Genes: unknown gene

28. glycine transport in/out via proton symport (rxn05582_c0), EC 2.A.3.1.-
   H+ [extracellular_0] + Glycine [extracellular_0] <-> Glycine [cytosol_0] + H+ [cytosol_0]
   Genes: unknown gene

29. S adenosylmethionine permease SAM3 (rxn09696_c0)
   H+ [extracellular_0] + S-Adenosyl-L-methionine [extracellular_0] <-> S-Adenosyl-L-methionine [cytosol_0] + H+ [cytosol_0]
   Genes: unknown gene

30. Heme transport via ABC system (rxn05148_c0)
   ATP [cytosol_0] + Heme [extracellular_0] + H2O [cytosol_0] <-> Phosphate [cytosol_0] + H+ [cytosol_0] + Heme [cytosol_0] + ADP [cytosol_0]
   Genes: unknown gene

31. HISt2 (rxn05299_c0)
   L-Histidine [extracellular_0] + H+ [extracellular_0] <-> H+ [cytosol_0] + L-Histidine [cytosol_0]
   Genes: unknown gene

32. L-alanine transport in via proton symport (rxn05496_c0)
   L-Alanine [extracellular_0] + H+ [extracellular_0] <-> H+ [cytosol_0] + L-Alanine [cytosol_0]
   Genes: unknown gene

33. Cob(1)alamin transport via ABC system (periplasm) (rxn08192_c0), EC 3.6.3.33
   ATP [cytosol_0] + Cbl [extracellular_0] + H2O [cytosol_0] <-> Cbl [cytosol_0] + Phosphate [cytosol_0] + H+ [cytosol_0] + ADP [cytosol_0]
   Genes: unknown gene

34. Pantothenate reversible transport via proton symport (rxn05308_c0)
   PAN [extracellular_0] + H+ [extracellular_0] <-> PAN [cytosol_0] + H+ [cytosol_0]
   Genes: unknown gene

35. GLUt2 (rxn05297_c0)
   H+ [extracellular_0] + L-Glutamate [extracellular_0] <-> H+ [cytosol_0] + L-Glutamate [cytosol_0]
   Genes: unknown gene

36. Branched chain amino acid:H+ symporter (Isoleucine) (rxn05244_c0)
   H+ [extracellular_0] + L-Isoleucine [extracellular_0] <-> L-Isoleucine [cytosol_0] + H+ [cytosol_0]
   Genes: unknown gene

37. L-valine transport in via proton symport (rxn05669_c0)
   L-Valine [extracellular_0] + H+ [extracellular_0] <-> H+ [cytosol_0] + L-Valine [cytosol_0]
   Genes: unknown gene

38. L-proline transport in via proton symport (rxn05638_c0)
   L-Proline [extracellular_0] + H+ [extracellular_0] <-> L-Proline [cytosol_0] + H+ [cytosol_0]
   Genes: unknown gene

39. L-methionine reversible transport via proton symport (rxn09672_c0)
   H+ [extracellular_0] + L-Methionine [extracellular_0] <-> L-Methionine [cytosol_0] + H+ [cytosol_0]
   Genes: unknown gene

40. L-asparagine transport in via proton symport (rxn05508_c0)
   L-Asparagine [extracellular_0] + H+ [extracellular_0] <-> H+ [cytosol_0] + L-Asparagine [cytosol_0]
   Genes: unknown gene

41. Thiamine transporter (rxn09657_c0)
   Thiamin [extracellular_0] + H+ [extracellular_0] <-> H+ [cytosol_0] + Thiamin [cytosol_0]
   Genes: unknown gene

42. CMP transport in/out via proton symport (rxn05525_c0)
   H+ [extracellular_0] + CMP [extracellular_0] -> H+ [cytosol_0] + CMP [cytosol_0]
   Genes: unknown gene

43. CoA transporter (rxn10832_c0)
   CoA [extracellular_0] -> CoA [cytosol_0]
   Genes: unknown gene

44. NADP transporter (rxn13360_c0)
   NADP [extracellular_0] -> NADP [cytosol_0]
   Genes: unknown gene

45. D-alanyl-D-alanine (DalaDala) transport via ABC system (periplasm) (rxn08098_c0), EC 3.6.3.23
   Ala-Ala [extracellular_0] + H2O [cytosol_0] + ATP [cytosol_0] -> Ala-Ala [cytosol_0] + ADP [cytosol_0] + Phosphate [cytosol_0] + H+ [cytosol_0]
   Genes: unknown gene

46. Fatty acid (dodecanoate) transport via facilitated irreversible diffusion (extracellular to periplasm) (rxn08318_c0)
   ddca [extracellular_0] -> ddca [cytosol_0]
   Genes: unknown gene

47. Tetradecanoate transport via proton symport (rxn10163_c0)
   H+ [extracellular_0] + Myristic acid [extracellular_0] -> Myristic acid [cytosol_0] + H+ [cytosol_0]
   Genes: unknown gene

48. deoxyguanosine transport in via proton symport (periplasm) (rxn08323_c0)
   H+ [extracellular_0] + Deoxyguanosine [extracellular_0] -> H+ [cytosol_0] + Deoxyguanosine [cytosol_0]
   Genes: unknown gene

49. M-diaminopimelic acid ABC transport (periplasm) (rxn08304_c0), EC 7.4.2.-
   H2O [cytosol_0] + meso-2,6-Diaminopimelate [extracellular_0] + ATP [cytosol_0] -> meso-2,6-Diaminopimelate [cytosol_0] + ADP [cytosol_0] + Phosphate [cytosol_0] + H+ [cytosol_0]
   Genes: unknown gene

50. chorismate transport in/out via proton symport (rxn05519_c0)
   Chorismate [extracellular_0] + H+ [extracellular_0] -> Chorismate [cytosol_0] + H+ [cytosol_0]
   Genes: unknown gene

51. manganese transport in via proton symport (rxn05618_c0), EC 2.A.55.-.-
   Mn2+ [extracellular_0] + H+ [extracellular_0] -> H+ [cytosol_0] + Mn2+ [cytosol_0]
   Genes: unknown gene

52. sulfate transport in via proton symport (rxn05651_c0), EC 2.A.53.-.-
   H+ [extracellular_0] + Sulfate [extracellular_0] -> Sulfate [cytosol_0] + H+ [cytosol_0]
   Genes: unknown gene

53. ammonium transport out via K+ antiport (rxn10868_c0)
   NH3 [cytosol_0] + K+ [extracellular_0] -> K+ [cytosol_0] + NH3 [extracellular_0]
   Genes: unknown gene

54. phosphate ABC transporter permease protein (rxn11268_c0)
   PPi [cytosol_0] + H+ [cytosol_0] -> H+ [extracellular_0] + PPi [extracellular_0]
   Genes: unknown gene

55. AMP transport in/out via proton symport (rxn05497_c0)
   AMP [extracellular_0] + H+ [extracellular_0] -> AMP [cytosol_0] + H+ [cytosol_0]
   Genes: unknown gene

56. dTTP reversible uniport (rxn09686_c0)
   TTP [extracellular_0] -> TTP [cytosol_0]
   Genes: unknown gene

57. Dinucleoside transport (dGTP) (rxn12648_c0)
   dGTP [extracellular_0] -> dGTP [cytosol_0]
   Genes: unknown gene

58. NADH dehydrogenase (demethylmenaquinone-8 & 2.8 protons) (rxn10124_c0), EC 1.6.5.3
   NAD [cytosol_0] + 2.8 H+ [extracellular_0] + 2-Demethylmenaquinol 8 [cytosol_0] -> 2-Demethylmenaquinone 8 [cytosol_0] + 3.8 H+ [cytosol_0] + NADH [cytosol_0]
   Genes: unknown gene

59. Glycine betaine transport via ABC system (rxn05181_c0), EC 3.A.1.12.-
   ATP [cytosol_0] + BET [extracellular_0] + H2O [cytosol_0] -> Phosphate [cytosol_0] + H+ [cytosol_0] + BET [cytosol_0] + ADP [cytosol_0]
   Genes: unknown gene

60. Copper transport via ABC system (rxn10481_c0)
   H2O [cytosol_0] + Cu2+ [extracellular_0] + ATP [cytosol_0] -> ADP [cytosol_0] + Cu2+ [cytosol_0] + H+ [cytosol_0] + Phosphate [cytosol_0]
   Genes: unknown gene

61. L-arabinose transport via ABC system (rxn10822_c0)
   ATP [cytosol_0] + D-Arabinose [extracellular_0] + H2O [cytosol_0] -> Phosphate [cytosol_0] + H+ [cytosol_0] + D-Arabinose [cytosol_0] + ADP [cytosol_0]
   Genes: unknown gene

62. calcium transport in/out via proton antiporter (rxn05514_c0), EC 2.A.19.-.-
   H+ [cytosol_0] + Ca2+ [extracellular_0] -> H+ [extracellular_0] + Ca2+ [cytosol_0]
   Genes: unknown gene

63. Dinucleoside transport (dATP) (rxn12647_c0)
   dATP [extracellular_0] -> dATP [cytosol_0]
   Genes: unknown gene

64. 4-Hydroxybenzoate transport via proton symport (rxn12549_c0)
   4-Hydroxybenzoate [extracellular_0] + H+ [extracellular_0] -> H+ [cytosol_0] + 4-Hydroxybenzoate [cytosol_0]
   Genes: unknown gene

65. glutathione (ox) transport via diffusion (extracellular to periplasm) (rxn08674_c0)
   Oxidized glutathione [extracellular_0] -> Oxidized glutathione [cytosol_0]
   Genes: unknown gene

66. Chlorideproton antiport (rxn08233_c0)
   H+ [cytosol_0] + 2 Cl- [extracellular_0] -> 2 Cl- [cytosol_0] + H+ [extracellular_0]
   Genes: unknown gene

67. Transport of deoxycytidine extracellular (rxn05205_c0)
   H+ [extracellular_0] + Deoxycytidine [extracellular_0] -> Deoxycytidine [cytosol_0] + H+ [cytosol_0]
   Genes: unknown gene

68. formate transport in via proton symport (rxn05559_c0)
   H+ [extracellular_0] + Formate [extracellular_0] -> Formate [cytosol_0] + H+ [cytosol_0]
   Genes: unknown gene

69. UMP transport in via proton symport (rxn05665_c0)
   UMP [extracellular_0] + H+ [extracellular_0] -> UMP [cytosol_0] + H+ [cytosol_0]
   Genes: unknown gene

70. trehalose transport via PEP:Pyr PTS (rxn02005_c0)
   Phosphoenolpyruvate [cytosol_0] + TRHL [extracellular_0] -> Pyruvate [cytosol_0] + Trehalose 6-phosphate [cytosol_0]
   Genes: unknown gene

71. 1,2 diacylglycerol transport via flipping (periplasm to cytoplasm, n-C18:0) (rxn07917_c0)
   1,2-Diacyl-sn-glycerol dioctadecanoyl [extracellular_0] -> 1,2-Diacyl-sn-glycerol dioctadecanoyl [cytosol_0]
   Genes: unknown gene

72. GTP transport via diffusion (extracellular to periplasm) (rxn08680_c0)
   GTP [extracellular_0] -> GTP [cytosol_0]
   Genes: unknown gene

73. GABA specific permease (rxn09702_c0)
   H+ [extracellular_0] + 5-Aminolevulinate [extracellular_0] -> 5-Aminolevulinate [cytosol_0] + H+ [cytosol_0]
   Genes: unknown gene

74. zinc transport via ABC system (rxn05150_c0), EC 3.A.1.15.-, 7.2.2.s
   H2O [cytosol_0] + ATP [cytosol_0] + Zn2+ [extracellular_0] -> Zn2+ [cytosol_0] + ADP [cytosol_0] + Phosphate [cytosol_0] + H+ [cytosol_0]
   Genes: unknown gene

75. cobalt (Co+2) transport out via proton antiport (periplasm) (rxn08240_c0)
   H+ [cytosol_0] + Co2+ [extracellular_0] -> Co2+ [cytosol_0] + H+ [extracellular_0]
   Genes: unknown gene

76. N-Acetyl-D-glucosamine transport via PEP:Pyr PTS (rxn05485_c0)
   N-Acetyl-D-glucosamine [extracellular_0] + Phosphoenolpyruvate [cytosol_0] -> Pyruvate [cytosol_0] + N-Acetyl-D-glucosamine 6-phosphate [cytosol_0]
   Genes: unknown gene

77. cytochrome-bd oxidase (2 protons translocated) (rxn14419_c0)
   0.5 O2 [cytosol_0] + 4 H+ [cytosol_0] + cytochrome-bd-red [cytosol_0] -> 2 H+ [extracellular_0] + H2O [cytosol_0] + cytochrome-bd-ox [cytosol_0]
   Genes: unknown gene

78. cytochrome-bd reductase (ubiquinol: 2 protons) (rxn14418_c0)
   cytochrome-bd-ox [cytosol_0] + Ubiquinol-8 [cytosol_0] -> cytochrome-bd-red [cytosol_0] + Ubiquinone-8 [cytosol_0] + 2 H+ [extracellular_0]
   Genes: unknown gene